petroselinate biosynthesis in an organism or community that the file does not name
Subsystem of filtered-Reactions.tbl (DriesClose/Validation-PaRMMoSaHN), a genome-scale metabolic model of an organism or community that the file does not name. It holds 7 reactions and 7 genes.

- H+ + Octanoyl-ACP + Malonyl-acyl-carrierprotein- → CO2 + 3-oxodecanoyl-acp + ACP in the cytosol. Octanoyl-[acyl-carrier protein]:malonyl-[acyl-carrier-protein] C-acyltransferase (decarboxylating) (EC 2.3.1.179, 2.3.1.41), encoded by EGBHEG_01720 or EGBHEG_11405 or EGBHEG_18875 or EGBHEG_18895 or EGBHEG_25505 or EGBHEG_25510 or EGBHEG_25580. KEGG R04960; MetaNetX MNXR109251.
- H+ + Myristoyl-ACP + Malonyl-acyl-carrierprotein- → CO2 + 3-oxohexadecanoyl-acp + ACP in the cytosol. Tetradecanoyl-[acyl-carrier protein]:malonyl-[acyl-carrier-protein] C-acyltransferase (decarboxylating) (EC 2.3.1.179, 2.3.1.41), encoded by EGBHEG_01720 or EGBHEG_11405 or EGBHEG_18875 or EGBHEG_18895 or EGBHEG_25505 or EGBHEG_25510 or EGBHEG_25580. KEGG R04968; MetaNetX MNXR109257.
- H+ + Dodecanoyl-ACP + Malonyl-acyl-carrierprotein- → CO2 + 3-oxotetradecanoyl-acp + ACP in the cytosol. dodecanoyl-[acyl-carrier-protein]:malonyl-[acyl-carrier-protein] C-acyltransferase (decarboxylating) (EC 2.3.1.179, 2.3.1.41), encoded by EGBHEG_01720 or EGBHEG_11405 or EGBHEG_18875 or EGBHEG_18895 or EGBHEG_25505 or EGBHEG_25510 or EGBHEG_25580. KEGG R04726; MetaNetX MNXR109082.
- H+ + Butyryl-ACP + Malonyl-acyl-carrierprotein- → CO2 + 3-Oxohexanoyl-[acp] + ACP in the cytosol. butyryl-[acyl-carrier protein]:malonyl-[acyl-carrier-protein] C-acyltransferase (decarboxylating) (EC 2.3.1.179, 2.3.1.41), encoded by EGBHEG_01720 or EGBHEG_11405 or EGBHEG_18875 or EGBHEG_18895 or EGBHEG_25505 or EGBHEG_25510 or EGBHEG_25580. KEGG R04952; MetaNetX MNXR109245.
- H+ + Malonyl-acyl-carrierprotein- + Acetyl-ACP → CO2 + Acetoacetyl-ACP + ACP in the cytosol. Acyl-[acyl-carrier-protein]:malonyl-[acyl-carrier-protein] C-acyltransferase (decarboxylating) (EC 2.3.1.179, 2.3.1.41), encoded by EGBHEG_01720 or EGBHEG_11405 or EGBHEG_18875 or EGBHEG_18895 or EGBHEG_25505 or EGBHEG_25510 or EGBHEG_25580. KEGG R04355; MetaNetX MNXR100912.
- H+ + Decanoyl-ACP + Malonyl-acyl-carrierprotein- → CO2 + 3-oxododecanoyl-acp + ACP in the cytosol. Decanoyl-[acyl-carrier protein]:malonyl-[acyl-carrier-protein] C-acyltransferase (decarboxylating) (EC 2.3.1.179, 2.3.1.41), encoded by EGBHEG_01720 or EGBHEG_11405 or EGBHEG_18875 or EGBHEG_18895 or EGBHEG_25505 or EGBHEG_25510 or EGBHEG_25580. KEGG R04963; MetaNetX MNXR109254.
- H+ + Hexanoyl-ACP + Malonyl-acyl-carrierprotein- → CO2 + 3-oxooctanoyl-acp + ACP in the cytosol. hexanoyl-[acyl-carrier protein]:malonyl-[acyl-carrier-protein] C-acyltransferase (decarboxylating) (EC 2.3.1.179, 2.3.1.41), encoded by EGBHEG_01720 or EGBHEG_11405 or EGBHEG_18875 or EGBHEG_18895 or EGBHEG_25505 or EGBHEG_25510 or EGBHEG_25580. KEGG R04957; MetaNetX MNXR109248.